Organism: Homo sapiens
Category: Metabolic

Steps
1. NADH + Dihydroxyacetone phosphate + Hydrogen Ion => NAD + Glycerol 3-phosphate; catalysed by Glycerol-3-phosphate dehydrogenase [NAD(+)], cytoplasmic (GPD1)
2. Isotetracosanoyl-CoA + Glycerol 3-phosphate => Coenzyme A + LPA(i-24:0/0:0); catalysed by Glycerol-3-phosphate acyltransferase 1, mitochondrial (GPAM)
3. Eicosanoyl-CoA + LPA(i-24:0/0:0) => Coenzyme A + PA(i-24:0/20:0); catalysed by 1-acyl-sn-glycerol-3-phosphate acyltransferase alpha (AGPAT1)
4. Water + PA(i-24:0/20:0) => DG(i-24:0/20:0/0:0) + Phosphate; catalysed by Phosphatidate phosphatase LPIN1 (LPIN1)
5. DG(i-24:0/20:0/0:0) + Isotridecanoyl-CoA => Coenzyme A + TG(i-24:0/20:0/i-13:0); catalysed by Diacylglycerol O-acyltransferase 1 (DGAT1)

Linked pathways
Glycolysis via Dihydroxyacetone phosphate

Proteins
Glycerol-3-phosphate acyltransferase 1, mitochondrial (GPAM, Q9HCL2); Glycerol-3-phosphate dehydrogenase [NAD(+)], cytoplasmic (GPD1, P21695); 1-acyl-sn-glycerol-3-phosphate acyltransferase alpha (AGPAT1, Q99943); Diacylglycerol O-acyltransferase 1 (DGAT1, O75907); Phosphatidate phosphatase LPIN1 (LPIN1, Q14693)

Metabolites
Coenzyme A; DG(i-24:0/20:0/0:0); Dihydroxyacetone phosphate; Eicosanoyl-CoA; Glycerol 3-phosphate; Hydrogen Ion; Isotetracosanoyl-CoA; Isotridecanoyl-CoA; LPA(i-24:0/0:0); NAD; NADH; PA(i-24:0/20:0); Phosphate; TG(i-24:0/20:0/i-13:0); Water

Summary
A triglyceride (TG, triacylglycerol, TAG, or triacylglyceride) is an ester derived from glycerol and three fatty acids. Triglycerides are the main constituents of body fat in humans and other animals, as well as vegetable fat. They are also present in the blood to enable the bidirectional transference of adipose fat and blood glucose from the liver, and are a major component of human skin oils. (Wikipedia) De novo biosynthesis of triglycerides is also known as the phosphatidic acid pathway, and it is mainly associated with the liver and adipose tissue. All membrane-localized enzymes are coloured dark green in the image. First, dihydroxyacetone phosphate (or glycerone phosphate) from glycolysis is used by the cytosolic enzyme glycerol-3-phosphate dehydrogenase [NAD(+)] to synthesize sn-glycerol 3-phosphate. Second, the mitochondrial outer membrane enzyme glycerol-3-phosphate acyltransferase esterifies an acyl-group to the sn-1 position of sn-glycerol 3-phosphate to form 1-acyl-sn-glycerol 3-phosphate (lysophosphatidic acid or LPA). The next three steps are localized to the endoplasmic reticulum membrane. The enzyme 1-acyl-sn-glycerol-3-phosphate acyltransferase converts LPA into phosphatidic acid (1,2-diacyl-sn-glycerol 3-phosphate) by esterifying an acyl-group to the sn-2 position of the glycerol backbone. Next, magnesium-dependent phosphatidate phosphatase catalyzes the conversion of phosphatidic acid into diacylglycerol. Last, the enzyme diacylglycerol O-acyltransferase synthesizes triacylglycerol from diacylglycerol and a fatty acyl-CoA.

References
PMID 18238778, PMID 21873652, PMID 16214399, PMID 8944226, PMID 24549054, PMID 7772607, PMID 14702039, PMID 17974005

Pathway: De Novo Triacylglycerol Biosynthesis TG(i-24:0/20:0/i-13:0) (SMP0042730, PW043634)